5-methylbenzimidazolyl adenosylcobamide biosynthesis from adenosylcobinamide-GDP in an organism or community that the file does not name
Subsystem of filtered-Reactions.tbl (DriesClose/Validation-PaRMMoSaHN), a genome-scale metabolic model of an organism or community that the file does not name. It holds 4 reactions and 2 genes.

- Nicotinate ribonucleotide + Dimethylbenzimidazole ⇌ H+ + Niacin + alpha-Ribazole 5'-phosphate in the cytosol. Nicotinate-nucleotide:dimethylbenzimidazole phospho-D-ribosyltransferase (EC 2.4.2.21), encoded by KMAKEL_18870.
- alpha-Ribazole + Adenosylcobinamide-GDP ⇌ H+ + GMP + Calomide in the cytosol. Adenosylcobalamin 5'-phosphate synthase (EC 2.7.8.26), encoded by KMAKEL_18880.
- Nicotinate ribonucleotide + 5-hydroxybenzimidazole → H+ + Niacin + N1-(5-Phospho-alpha-D-ribosyl)-5-hydroxybenzimidazole in the cytosol. Nicotinate-nucleotide 5-hydroxybenzimidazole phosphoribosyltransferase (EC 2.4.2.21), encoded by KMAKEL_18870.
- Adenosylcobinamide-GDP + N1-(5-Phospho-alpha-D-ribosyl)-5-hydroxybenzimidazole → H+ + GMP + Coalpha-[alpha-(5-hydroxybenzimidazolyl)]-Cobeta-adenosylcobamide 5'-phosphate in the cytosol. adenosylcobinamide-GDP ribazoletransferase (EC 2.7.8.26), encoded by KMAKEL_18880.